One subsystem of Escherichia_coli_K12_SEED_model (yw595/SEED), a genome-scale metabolic model of Escherichia coli K-12: 5 reactions and 3 genes.
The model file names no subsystems; reactions are grouped by the subsystem or pathway that their identifiers have in BiGG, VMH, KEGG or MetaCyc, so a group may be only a fragment of its pathway.

- Succinyl-CoA -> L-methylmalonyl-CoA in the cytosol. (R)-2-Methyl-3-oxopropanoyl-CoA CoA-carbonylmutase (EC 5.4.99.2), encoded by peg.2868.
- L-methylmalonyl-CoA <-> D-methylmalonyl-CoA in the cytosol. (R)-2-Methyl-3-oxopropanoyl-CoA 2-epimerase (EC 5.1.99.1), encoded by unknown gene.
- 2-Oxoglutarate + L-Isoleucine <-> L-Glutamate + 3MOP in the cytosol. L-Isoleucine:2-oxoglutarate aminotransferase (EC 2.6.1.42), encoded by peg.3700.
- 2-Oxoglutarate + L-Valine <-> L-Glutamate + 3-Methyl-2-oxobutanoate in the cytosol. L-Valine:2-oxoglutarate aminotransferase (EC 2.6.1.6), encoded by peg.3700.
- L-Glutamate + 4MOP -> 2-Oxoglutarate + L-Leucine in the cytosol. L-Leucine:2-oxoglutarate aminotransferase (EC 2.6.1.6), encoded by peg.3700orpeg.3964.

Genes: peg.2868, peg.3700, peg.3700orpeg.3964

Subsystem: Valine, leucine and isoleucine degradation